One subsystem of Proteus mirabilis ATCC 35198 (AlGepe/BioDataAnalysis), a genome-scale metabolic model of Proteus penneri ATCC 35198: 28 reactions and 38 genes.

1. (R)-2,3-Dihydroxy-3-methylpentanoate:NADP+ oxidoreductase, EC 1.1.1.86
   (R)-2,3-Dihydroxy-3-methylpentanoate + NADP+ ⇌ H+ + (R)-3-Hydroxy-3-methyl-2-oxopentanoate + NADPH  (cytosol)
   Genes: g.1703.peg.2415 or g.1703.peg.2415

2. (S)-2-Aceto-2-hydroxybutanoate isomerase, EC 1.1.1.86, 5.4.99.3
   (S)-2-Aceto-2-hydroxybutanoate ⇌ (R)-3-Hydroxy-3-methyl-2-oxopentanoate  (cytosol)
   Genes: g.1703.peg.2415 or g.1703.peg.2415

3. dihydroxy-acid dehydratase (2,3-dihydroxy-3-methylbutanoate), EC 4.2.1.9
   (R)-2,3-Dihydroxy-3-methylbutanoate → H2O + 3-methyl-2-oxobutanoate  (cytosol)
   Genes: g.1703.peg.2830 or g.1703.peg.2864

4. 3-methyl-2-oxobutanoate synthase, EC 2.3.3.13, 4.1.3.12
   H+ + CoA + 3-Carboxy-3-hydroxy-4-methylpentanoate ⇌ H2O + 3-methyl-2-oxobutanoate + Acetyl-CoA  (cytosol)
   Genes: g.1703.peg.4185

5. valine transaminase, EC 2.6.1.42
   2-Oxoglutarate + L-valine ⇌ 3-methyl-2-oxobutanoate + L-glutamate(1-)  (cytosol)
   Genes: g.1703.peg.2564 or g.1703.peg.2677

6. Valine-pyruvate aminotransferase, reversible, EC 2.6.1.66
   pyruvate + L-valine ⇌ 3-methyl-2-oxobutanoate + L-alanine  (cytosol)
   Genes: g.1703.peg.806

7. 2-oxoisovalerate dehydrogenase (acylating; 3-methyl-2-oxobutanoate), EC 1.2.1.25
   NAD+ + 3-methyl-2-oxobutanoate + CoA → NADH + CO2 + isobutyryl-CoA(4-)  (cytosol)

8. acyl-CoA dehydrogenase (Isobutiryl-CoA), EC 1.3.8.1
   O2 + 2 isobutyryl-CoA(4-) → 2 H2O + 2 2-Methylprop-2-enoyl-CoA  (cytosol)
   Genes: g.1703.peg.2066 or g.1703.peg.2641 or g.1703.peg.327

9. isoleucine transaminase, EC 2.6.1.42
   2-Oxoglutarate + L-isoleucine ⇌ L-glutamate(1-) + 3-methyl-2-oxopentanoate  (cytosol)
   Genes: g.1703.peg.2677 or g.1703.peg.2564

10. 2-oxoisovalerate dehydrogenase (acylating; 3-methyl-2-oxopentanoate), EC 1.2.1.25
   NAD+ + CoA + 3-methyl-2-oxopentanoate → NADH + 2-methylbutanoyl-CoA(4-) + CO2  (cytosol)

11. (S)-2-methylbutanoyl-CoA:oxygen 2,3-oxidoreductase, EC 1.3.8.1
   2 2-methylbutanoyl-CoA(4-) + O2 → 2 H2O + 2 2-methylcrotonoyl-CoA(4-)  (cytosol)
   Genes: g.1703.peg.759 or g.1703.peg.327 or g.1703.peg.2641 or g.1703.peg.2066

12. leucine transaminase, EC 2.6.1.6
   2-Oxoglutarate + L-leucine ⇌ L-glutamate(1-) + 4-methyl-2-oxopentanoate  (cytosol)
   Genes: g.1703.peg.2564 or g.1703.peg.2677

13. 2-oxoisovalerate dehydrogenase (acylating; 4-methyl-2-oxopentaoate), EC 1.2.1.25
   NAD+ + CoA + 4-methyl-2-oxopentanoate ⇌ NADH + CO2 + Isovaleryl-CoA  (cytosol)
   Genes: unknown gene

14. Dihydroxy-acid dehydratase (2,3-dihydroxy-3-methylpentanoate), EC 4.2.1.9
   (R)-2,3-Dihydroxy-3-methylpentanoate → H2O + 3-methyl-2-oxopentanoate  (cytosol)
   Genes: g.1703.peg.2864 or g.1703.peg.2830

15. 3 hydroxyisobutyrate dehydrogenase, EC 1.1.1.31
   NAD+ + 3-hydroxy-2-methylpropanoate → H+ + NADH + 2-methyl-3-oxopropanoate  (cytosol)
   Genes: g.1703.peg.1910 or g.1703.peg.3232 or g.1703.peg.3735 or g.1703.peg.1659 or g.1703.peg.1008 or g.1703.peg.3575 or g.1703.peg.3191

16. 3-isopropylmalate dehydrogenase (EC 1.1.1.85)
   NAD+ + 3-Carboxy-2-hydroxy-4-methylpentanoate ⇌ H+ + NADH + 3-Carboxy-4-methyl-2-oxopentanoate  (cytosol)
   Genes: g.1703.peg.4081 or g.1703.peg.4081

17. 2-Oxo-4-methyl-3-carboxypentanoate decarboxylation, EC 1.1.1.85
   H+ + 3-Carboxy-4-methyl-2-oxopentanoate → CO2 + 4-methyl-2-oxopentanoate  (cytosol)
   Genes: g.1703.peg.4081

18. 3-isopropylmalate dehydratase, EC 4.2.1.33
   3-Carboxy-2-hydroxy-4-methylpentanoate ⇌ H2O + 2-Isopropylmaleate  (cytosol)
   Genes: g.1703.peg.4282 or g.1703.peg.4725 or (g.1703.peg.4282 and g.1703.peg.4725)

19. 2-isopropylmalate hydratase, EC 4.2.1.33
   H2O + 2-Isopropylmaleate ⇌ 3-Carboxy-3-hydroxy-4-methylpentanoate  (cytosol)
   Genes: g.1703.peg.4282 or g.1703.peg.4725 or (g.1703.peg.4725 and g.1703.peg.4282)

20. ketol-acid reductoisomerase (2,3-dihydroxy-3-methylbutanoate), EC 1.1.1.86
   NADP+ + (R)-2,3-Dihydroxy-3-methylbutanoate ⇌ H+ + NADPH + (S)-2-Acetolactate  (cytosol)
   Genes: g.1703.peg.2415 or g.1703.peg.2415

21. 2-Acetolactate pyruvate-lyase (carboxylating), EC 2.2.1.6
   Thiamine diphosphate + (S)-2-Acetolactate ⇌ pyruvate + Hydroxy ethyl Thiamin diphosphate  (cytosol)
   Genes: ((g.1703.peg.1812 or g.1703.peg.1838 or g.1703.peg.1592 or g.1703.peg.2015 or g.1703.peg.2431) and (g.1703.peg.2311 or g.1703.peg.1054)) or g.1703.peg.2944

22. (S)-2-Aceto-2-hydroxybutanoate pyruvate-lyase (carboxylating), EC 2.2.1.6
   Hydroxy ethyl Thiamin diphosphate + 2-Oxobutanoate ⇌ (S)-2-Aceto-2-hydroxybutanoate + Thiamine diphosphate  (cytosol)
   Genes: (g.1703.peg.1054 or g.1703.peg.2311) and (g.1703.peg.2015 or g.1703.peg.2431 or g.1703.peg.1812 or g.1703.peg.1592 or g.1703.peg.1838)

23. pyruvatethiamin diphosphate acetaldehydetransferase, EC 2.2.1.6
   H+ + Thiamine diphosphate + pyruvate → CO2 + Hydroxy ethyl Thiamin diphosphate  (cytosol)
   Genes: g.1703.peg.3767 or g.1703.peg.3889 or g.1703.peg.3644 or ((g.1703.peg.2311 or g.1703.peg.1054) and (g.1703.peg.1592 or g.1703.peg.1838 or g.1703.peg.1812 or g.1703.peg.2431 or g.1703.peg.2015)) or g.1703.peg.2944 or g.1703.peg.4405 or g.1703.peg.4516 or g.1703.peg.4313 or g.1703.peg.3644 or g.1703.peg.3767 or g.1703.peg.3889

24. Lipoamide synthase, EC 1.2.4.1
   Thiamine diphosphate + S-Acetyldihydrolipoamide → lipoamide + Hydroxy ethyl Thiamin diphosphate  (cytosol)
   Genes: g.1703.peg.4405 or g.1703.peg.4516 or g.1703.peg.4313

25. (S)-2-Acetolactate isomerase, EC 5.4.99.3, 1.1.1.86
   (S)-2-Acetolactate ⇌ 2-Oxo-3-hydroxyisovalerate  (cytosol)
   Genes: g.1703.peg.2415

26. ketol-acid reductoisomerase (2,3-dihydroxy-3-methylbutanoate), EC 1.1.1.86
   NADP+ + (R)-2,3-Dihydroxy-3-methylbutanoate ⇌ H+ + NADPH + 2-Oxo-3-hydroxyisovalerate  (cytosol)
   Genes: g.1703.peg.2415 or g.1703.peg.2415

27. 2-Methylacetyl-CoA thiolase, EC 2.3.1.16
   CoA + 2-methylacetoacetyl-CoA(4-) → Acetyl-CoA + Propanoyl-CoA  (cytosol)
   Genes: g.1703.peg.1882 or g.1703.peg.3881

28. methylmalonate-semialdehyde dehydrogenase (malonic semialdehyde), EC 1.2.1.27
   NAD+ + CoA + 3-oxopropanoate → NADH + CO2 + Acetyl-CoA  (cytosol)
   Genes: g.1703.peg.1271

Genes: g.1703.peg.2415, g.1703.peg.4185, g.1703.peg.1054, g.1703.peg.2311, g.1703.peg.2015, g.1703.peg.2431, g.1703.peg.1812, g.1703.peg.1592, g.1703.peg.1838, g.1703.peg.3767, g.1703.peg.3889, g.1703.peg.3644, g.1703.peg.2944, g.1703.peg.4405, g.1703.peg.4516, g.1703.peg.4313, g.1703.peg.759, g.1703.peg.327, g.1703.peg.2641, g.1703.peg.2066, g.1703.peg.2830, g.1703.peg.2864, g.1703.peg.1910, g.1703.peg.3232, g.1703.peg.3735, g.1703.peg.1659, g.1703.peg.1008, g.1703.peg.3575, g.1703.peg.3191, g.1703.peg.2677, g.1703.peg.2564, g.1703.peg.4081, g.1703.peg.4282, g.1703.peg.4725, g.1703.peg.1882, g.1703.peg.3881, g.1703.peg.1271, g.1703.peg.806

Subsystem: Valine, leucine, and isoleucine metabolism